Path2Models BMID000000141754: Streptomycin biosynthesis
Organism: Aliivibrio salmonicida (strain LFI1238)
6 reactions and 12 genes.
The model assigns no subsystems; reactions are grouped by the KEGG pathway of their KEGG reaction, so a group may be only a fragment of its pathway. Arrows are two-way because the pipeline did not curate directions.

1. 1D-myo-Inositol 3-phosphate phosphohydrolase (MNXR3546_i), EC 3.1.3.25
   H2O + 1D-myo-inositol 3-phosphate(2-) <-> myo-inositol + phosphate  (intracellular)
   Genes: VSAL_I0714

2. dTDP-6-deoxy-L-talose:NADP+ 4-oxidoreductase (MNXR19172_i), EC 1.1.1.133, 1.1.1.134
   H(+) + dTDP-4-dehydro-6-deoxy-L-mannose(2-) + NADPH <-> NADP(+) + dTDP-6-deoxy-beta-L-mannose  (intracellular)
   Genes: VSAL_I3020

3. dTDP-4-dehydro-6-deoxy-D-glucose 3,5-epimerase (MNXR20325_i), EC 5.1.3.13
   dTDP-4-dehydro-6-deoxy-L-mannose(2-) <-> dTDP-4-dehydro-6-deoxy-alpha-D-glucose  (intracellular)
   Genes: VSAL_I0177 or VSAL_I0246 or VSAL_I3021

4. dTDPglucose 4,6-hydro-lyase (MNXR5009_i), EC 4.2.1.46
   H2O + dTDP-4-dehydro-6-deoxy-alpha-D-glucose <-> dTDP-alpha-D-glucose  (intracellular)
   Genes: VSAL_I0180 or VSAL_I0243 or VSAL_I3018

5. dTTP:alpha-D-glucose-1-phosphate thymidylyltransferase (MNXR31449_i), EC 2.7.7.24, 2.7.7.33
   H(+) + diphosphate(3-) + dTDP-alpha-D-glucose <-> H(+) + dTTP(3-) + alpha-D-glucose 1-phosphate(2-)  (intracellular)
   Genes: VSAL_I0179 or VSAL_I0244 or VSAL_I3019

6. alpha-D-Glucose 1-phosphate 1,6-phosphomutase (MNXR53829_i), EC 5.4.2.2, 5.4.2.5
   beta-D-glucose 6-phosphate(2-) <-> alpha-D-glucose 1-phosphate(2-)  (intracellular)
   Genes: VSAL_I0839

Genes: VSAL_I0714, VSAL_I3020, VSAL_I0177, VSAL_I0246, VSAL_I3021, VSAL_I0180, VSAL_I0243, VSAL_I3018, VSAL_I0179, VSAL_I0244, VSAL_I3019, VSAL_I0839